# Fatty acid metabolism - Uruburuella suis
KEGG pathway usu01212
Organism: Uruburuella suis (Prokaryotes > Bacteria > Betaproteobacteria > Uruburuella)
Projected from a reference pathway through KEGG orthologs, so not all of it need apply to this organism.
Class: Pathway map

## Fatty acid biosynthesis, elongation (module M00083, complete in this genome)
(1) Acetyl-[acyl-carrier protein] + Malonyl-[acyl-carrier protein] => Acetoacetyl-[acp]. Acetyl-[acyl-carrier protein] + Malonyl-[acyl-carrier protein] <=> Acetoacetyl-[acp] + CO2 + Acyl-carrier protein (R04355, EC 2.3.1.179, 2.3.1.41). Catalysed by 3-oxoacyl-[acyl-carrier-protein] synthase I: LVJ78_04915, LVJ78_10530; 3-oxoacyl-[acyl-carrier-protein] synthase II: LVJ78_04930, fabF (LVJ78_10045).
(2) Acetoacetyl-[acp] => (3R)-3-Hydroxybutanoyl-[acyl-carrier protein]. (3R)-3-Hydroxybutanoyl-[acyl-carrier protein] + NADP+ <=> Acetoacetyl-[acp] + NADPH + H+ (R04533, EC 1.1.1.100). Catalysed by 3-oxoacyl-[acyl-carrier protein] reductase: fabG (LVJ78_00725), fabG (LVJ78_03835), fabG (LVJ78_04925).
(3) (3R)-3-Hydroxybutanoyl-[acyl-carrier protein] => But-2-enoyl-[acyl-carrier protein]. (3R)-3-Hydroxybutanoyl-[acyl-carrier protein] <=> But-2-enoyl-[acyl-carrier protein] + H2O (R04428, EC 4.2.1.59). Catalysed by 3-hydroxyacyl-[acyl-carrier-protein] dehydratase: fabZ (LVJ78_01465).
(4) But-2-enoyl-[acyl-carrier protein] => Butyryl-[acp]. Butyryl-[acp] + NAD+ <=> But-2-enoyl-[acyl-carrier protein] + NADH + H+ (R04429, EC 1.3.1.9). Catalysed by enoyl-[acyl-carrier protein] reductase I: fabI (LVJ78_02310). Alternatively: Butyryl-[acp] + NADP+ <=> But-2-enoyl-[acyl-carrier protein] + NADPH + H+ (R04430, EC 1.3.1.10). Catalysed by enoyl-[acyl-carrier protein] reductase I: fabI.
(5) Butyryl-[acp] + Malonyl-[acyl-carrier protein] => 3-Oxohexanoyl-[acp]. Butyryl-[acp] + Malonyl-[acyl-carrier protein] <=> 3-Oxohexanoyl-[acp] + CO2 + Acyl-carrier protein (R04952, EC 2.3.1.179, 2.3.1.41). Catalysed by 3-oxoacyl-[acyl-carrier-protein] synthase I: LVJ78_04915, LVJ78_10530; 3-oxoacyl-[acyl-carrier-protein] synthase II: LVJ78_04930, fabF.
(6) 3-Oxohexanoyl-[acp] => (3R)-3-Hydroxyhexanoyl-[acyl-carrier protein]. (3R)-3-Hydroxyhexanoyl-[acyl-carrier protein] + NADP+ <=> 3-Oxohexanoyl-[acp] + NADPH + H+ (R04953, EC 1.1.1.100). Catalysed by 3-oxoacyl-[acyl-carrier protein] reductase: fabG.
(7) (3R)-3-Hydroxyhexanoyl-[acyl-carrier protein] => trans-Hex-2-enoyl-[acp]. (3R)-3-Hydroxyhexanoyl-[acyl-carrier protein] <=> trans-Hex-2-enoyl-[acp] + H2O (R04954, EC 4.2.1.59). Catalysed by 3-hydroxyacyl-[acyl-carrier-protein] dehydratase: fabZ.
(8) trans-Hex-2-enoyl-[acp] => Hexanoyl-[acp]. Hexanoyl-[acp] + NAD+ <=> trans-Hex-2-enoyl-[acp] + NADH + H+ (R04955, EC 1.3.1.9). Catalysed by enoyl-[acyl-carrier protein] reductase I: fabI. Alternatively: Hexanoyl-[acp] + NADP+ <=> trans-Hex-2-enoyl-[acp] + NADPH + H+ (R04956, EC 1.3.1.10). Catalysed by enoyl-[acyl-carrier protein] reductase I: fabI.
(9) Hexanoyl-[acp] + Malonyl-[acyl-carrier protein] => 3-Oxooctanoyl-[acp]. Hexanoyl-[acp] + Malonyl-[acyl-carrier protein] <=> 3-Oxooctanoyl-[acp] + CO2 + Acyl-carrier protein (R04957, EC 2.3.1.179, 2.3.1.41). Catalysed by 3-oxoacyl-[acyl-carrier-protein] synthase I: LVJ78_04915, LVJ78_10530; 3-oxoacyl-[acyl-carrier-protein] synthase II: LVJ78_04930, fabF.
(10) 3-Oxooctanoyl-[acp] => (3R)-3-Hydroxyoctanoyl-[acyl-carrier protein]. (3R)-3-Hydroxyoctanoyl-[acyl-carrier protein] + NADP+ <=> 3-Oxooctanoyl-[acp] + NADPH + H+ (R04536, EC 1.1.1.100). Catalysed by 3-oxoacyl-[acyl-carrier protein] reductase: fabG.
(11) (3R)-3-Hydroxyoctanoyl-[acyl-carrier protein] => trans-Oct-2-enoyl-[acp]. (3R)-3-Hydroxyoctanoyl-[acyl-carrier protein] <=> trans-Oct-2-enoyl-[acp] + H2O (R04537, EC 4.2.1.59). Catalysed by 3-hydroxyacyl-[acyl-carrier-protein] dehydratase: fabZ.
(12) trans-Oct-2-enoyl-[acp] => Octanoyl-[acp]. Octanoyl-[acp] + NAD+ <=> trans-Oct-2-enoyl-[acp] + NADH + H+ (R04958, EC 1.3.1.9). Catalysed by enoyl-[acyl-carrier protein] reductase I: fabI. Alternatively: Octanoyl-[acp] + NADP+ <=> trans-Oct-2-enoyl-[acp] + NADPH + H+ (R04959, EC 1.3.1.10). Catalysed by enoyl-[acyl-carrier protein] reductase I: fabI.
(13) Octanoyl-[acp] + Malonyl-[acyl-carrier protein] => 3-Oxodecanoyl-[acp]. Octanoyl-[acp] + Malonyl-[acyl-carrier protein] <=> 3-Oxodecanoyl-[acp] + CO2 + Acyl-carrier protein (R04960, EC 2.3.1.179, 2.3.1.41). Catalysed by 3-oxoacyl-[acyl-carrier-protein] synthase I: LVJ78_04915, LVJ78_10530; 3-oxoacyl-[acyl-carrier-protein] synthase II: LVJ78_04930, fabF.
(14) 3-Oxodecanoyl-[acp] => (3R)-3-Hydroxydecanoyl-[acyl-carrier protein]. (3R)-3-Hydroxydecanoyl-[acyl-carrier protein] + NADP+ <=> 3-Oxodecanoyl-[acp] + NADPH (R04534, EC 1.1.1.100). Catalysed by 3-oxoacyl-[acyl-carrier protein] reductase: fabG.
(15) (3R)-3-Hydroxydecanoyl-[acyl-carrier protein] => trans-Dec-2-enoyl-[acp]. (3R)-3-Hydroxydecanoyl-[acyl-carrier protein] <=> trans-Dec-2-enoyl-[acp] + H2O (R04535, EC 4.2.1.59). Catalysed by 3-hydroxyacyl-[acyl-carrier-protein] dehydratase: fabZ.
(16) trans-Dec-2-enoyl-[acp] => Decanoyl-[acp]. Decanoyl-[acp] + NAD+ <=> trans-Dec-2-enoyl-[acp] + NADH + H+ (R04961, EC 1.3.1.9). Catalysed by enoyl-[acyl-carrier protein] reductase I: fabI. Alternatively: Decanoyl-[acp] + NADP+ <=> trans-Dec-2-enoyl-[acp] + NADPH + H+ (R04962, EC 1.3.1.10). Catalysed by enoyl-[acyl-carrier protein] reductase I: fabI.
(17) Decanoyl-[acp] + Malonyl-[acyl-carrier protein] => 3-Oxododecanoyl-[acp]. Decanoyl-[acp] + Malonyl-[acyl-carrier protein] <=> 3-Oxododecanoyl-[acp] + CO2 + Acyl-carrier protein (R04963, EC 2.3.1.179, 2.3.1.41). Catalysed by 3-oxoacyl-[acyl-carrier-protein] synthase I: LVJ78_04915, LVJ78_10530; 3-oxoacyl-[acyl-carrier-protein] synthase II: LVJ78_04930, fabF.
(18) 3-Oxododecanoyl-[acp] => (3R)-3-Hydroxydodecanoyl-[acyl-carrier protein]. (3R)-3-Hydroxydodecanoyl-[acyl-carrier protein] + NADP+ <=> 3-Oxododecanoyl-[acp] + NADPH + H+ (R04964, EC 1.1.1.100). Catalysed by 3-oxoacyl-[acyl-carrier protein] reductase: fabG.
(19) (3R)-3-Hydroxydodecanoyl-[acyl-carrier protein] => trans-Dodec-2-enoyl-[acp]. (3R)-3-Hydroxydodecanoyl-[acyl-carrier protein] <=> trans-Dodec-2-enoyl-[acp] + H2O (R04965, EC 4.2.1.59). Catalysed by 3-hydroxyacyl-[acyl-carrier-protein] dehydratase: fabZ.
(20) trans-Dodec-2-enoyl-[acp] => Dodecanoyl-[acyl-carrier protein]. Dodecanoyl-[acyl-carrier protein] + NAD+ <=> trans-Dodec-2-enoyl-[acp] + NADH + H+ (R04724, EC 1.3.1.9). Catalysed by enoyl-[acyl-carrier protein] reductase I: fabI. Alternatively: Dodecanoyl-[acyl-carrier protein] + NADP+ <=> trans-Dodec-2-enoyl-[acp] + NADPH + H+ (R04725, EC 1.3.1.10). Catalysed by enoyl-[acyl-carrier protein] reductase I: fabI.
(21) Dodecanoyl-[acyl-carrier protein] + Malonyl-[acyl-carrier protein] => 3-Oxotetradecanoyl-[acp]. Dodecanoyl-[acyl-carrier protein] + Malonyl-[acyl-carrier protein] <=> 3-Oxotetradecanoyl-[acp] + CO2 + Acyl-carrier protein (R04726, EC 2.3.1.179, 2.3.1.41). Catalysed by 3-oxoacyl-[acyl-carrier-protein] synthase I: LVJ78_04915, LVJ78_10530; 3-oxoacyl-[acyl-carrier-protein] synthase II: LVJ78_04930, fabF.
(22) 3-Oxotetradecanoyl-[acp] => (3R)-3-Hydroxytetradecanoyl-[acyl-carrier protein]. (3R)-3-Hydroxytetradecanoyl-[acyl-carrier protein] + NADP+ <=> 3-Oxotetradecanoyl-[acp] + NADPH + H+ (R04566, EC 1.1.1.100). Catalysed by 3-oxoacyl-[acyl-carrier protein] reductase: fabG.
(23) (3R)-3-Hydroxytetradecanoyl-[acyl-carrier protein] => trans-Tetradec-2-enoyl-[acp]. (3R)-3-Hydroxytetradecanoyl-[acyl-carrier protein] <=> trans-Tetradec-2-enoyl-[acp] + H2O (R04568, EC 4.2.1.59). Catalysed by 3-hydroxyacyl-[acyl-carrier-protein] dehydratase: fabZ.
(24) trans-Tetradec-2-enoyl-[acp] => Tetradecanoyl-[acp]. Tetradecanoyl-[acp] + NAD+ <=> trans-Tetradec-2-enoyl-[acp] + NADH + H+ (R04966, EC 1.3.1.9). Catalysed by enoyl-[acyl-carrier protein] reductase I: fabI. Alternatively: Tetradecanoyl-[acp] + NADP+ <=> trans-Tetradec-2-enoyl-[acp] + NADPH + H+ (R04967, EC 1.3.1.10). Catalysed by enoyl-[acyl-carrier protein] reductase I: fabI.
(25) Tetradecanoyl-[acp] + Malonyl-[acyl-carrier protein] => 3-Oxohexadecanoyl-[acp]. Tetradecanoyl-[acp] + Malonyl-[acyl-carrier protein] <=> 3-Oxohexadecanoyl-[acp] + CO2 + Acyl-carrier protein (R04968, EC 2.3.1.179, 2.3.1.41). Catalysed by 3-oxoacyl-[acyl-carrier-protein] synthase I: LVJ78_04915, LVJ78_10530; 3-oxoacyl-[acyl-carrier-protein] synthase II: LVJ78_04930, fabF.
(26) 3-Oxohexadecanoyl-[acp] => (3R)-3-Hydroxypalmitoyl-[acyl-carrier protein]. (3R)-3-Hydroxypalmitoyl-[acyl-carrier protein] + NADP+ <=> 3-Oxohexadecanoyl-[acp] + NADPH + H+ (R04543, EC 1.1.1.100). Catalysed by 3-oxoacyl-[acyl-carrier protein] reductase: fabG.
(27) (3R)-3-Hydroxypalmitoyl-[acyl-carrier protein] => trans-Hexadec-2-enoyl-[acp]. (3R)-3-Hydroxypalmitoyl-[acyl-carrier protein] <=> trans-Hexadec-2-enoyl-[acp] + H2O (R04544, EC 4.2.1.59). Catalysed by 3-hydroxyacyl-[acyl-carrier-protein] dehydratase: fabZ.
(28) trans-Hexadec-2-enoyl-[acp] => Hexadecanoyl-[acp]. Hexadecanoyl-[acp] + NAD+ <=> trans-Hexadec-2-enoyl-[acp] + NADH + H+ (R04969, EC 1.3.1.9). Catalysed by enoyl-[acyl-carrier protein] reductase I: fabI. Alternatively: Hexadecanoyl-[acp] + NADP+ <=> trans-Hexadec-2-enoyl-[acp] + NADPH + H+ (R04970, EC 1.3.1.10). Catalysed by enoyl-[acyl-carrier protein] reductase I: fabI.

## Fatty acid biosynthesis, initiation (module M00082, complete in this genome)
(1) Acetyl-CoA => Malonyl-CoA. ATP + Acetyl-CoA + HCO3- <=> ADP + Orthophosphate + Malonyl-CoA (R00742, EC 6.4.1.2). Catalysed by acetyl-CoA carboxylase, biotin carboxylase subunit: accC (LVJ78_10590); acetyl-CoA carboxylase carboxyl transferase subunit alpha: LVJ78_08685; acetyl-CoA carboxylase carboxyl transferase subunit beta: accD (LVJ78_08030); acetyl-CoA carboxylase biotin carboxyl carrier protein: accB (LVJ78_10585).
(2) Malonyl-CoA => Malonyl-[acyl-carrier protein]. Malonyl-CoA + Acyl-carrier protein <=> CoA + Malonyl-[acyl-carrier protein] (R01626, EC 2.3.1.39). Catalysed by [acyl-carrier-protein] S-malonyltransferase: fabD (LVJ78_03830).
(3) From the substrate of step 1: Acetyl-CoA => Acetyl-[acyl-carrier protein]. Reaction R01624. No gene is listed for this step.
(4) Acetyl-[acyl-carrier protein] + Malonyl-[acyl-carrier protein] => Acetoacetyl-[acp]. Reaction R04355 (LVJ78_04915, LVJ78_10530, LVJ78_04930, fabF), as in step 1 of module M00083.
Alternative to steps 3-4: Acetyl-CoA + Malonyl-[acyl-carrier protein] => Acetoacetyl-[acp]. Acetyl-CoA + Malonyl-[acyl-carrier protein] <=> Acetoacetyl-[acp] + CoA + CO2 (R10707, EC 2.3.1.180). Catalysed by 3-oxoacyl-[acyl-carrier-protein] synthase III: LVJ78_02125, LVJ78_03805.

## beta-Oxidation (module M00087, partly present)
(1) Palmitoyl-CoA => trans-Hexadec-2-enoyl-CoA. Palmitoyl-CoA + FAD <=> trans-Hexadec-2-enoyl-CoA + FADH2 (R01279, EC 1.3.99.-). Catalysed by acyl-CoA dehydrogenase: LVJ78_00085.
(2) trans-Hexadec-2-enoyl-CoA <=> (S)-3-Hydroxyhexadecanoyl-CoA. Reaction R04738. No gene is listed for this step.
(3) (S)-3-Hydroxyhexadecanoyl-CoA <=> 3-Oxopalmitoyl-CoA. (S)-3-Hydroxyhexadecanoyl-CoA + NAD+ <=> 3-Oxopalmitoyl-CoA + NADH + H+ (R04737, EC 1.1.1.35). Catalysed by 3-hydroxyacyl-CoA dehydrogenase: LVJ78_00075.
(4) 3-Oxopalmitoyl-CoA <=> Tetradecanoyl-CoA + Acetyl-CoA. Tetradecanoyl-CoA + Acetyl-CoA <=> CoA + 3-Oxopalmitoyl-CoA (R03991, EC 2.3.1.16). Catalysed by acetyl-CoA acyltransferase: LVJ78_00070.
(5) Tetradecanoyl-CoA => trans-Tetradec-2-enoyl-CoA. Tetradecanoyl-CoA + FAD <=> trans-Tetradec-2-enoyl-CoA + FADH2 (R03990, EC 1.3.99.-). Catalysed by acyl-CoA dehydrogenase: LVJ78_00085.
(6) trans-Tetradec-2-enoyl-CoA <=> (S)-3-Hydroxytetradecanoyl-CoA. Reaction R04740. No gene is listed for this step.
(7) (S)-3-Hydroxytetradecanoyl-CoA <=> 3-Oxotetradecanoyl-CoA. (S)-3-Hydroxytetradecanoyl-CoA + NAD+ <=> 3-Oxotetradecanoyl-CoA + NADH (R04739, EC 1.1.1.35). Catalysed by 3-hydroxyacyl-CoA dehydrogenase: LVJ78_00075.
(8) 3-Oxotetradecanoyl-CoA <=> Lauroyl-CoA + Acetyl-CoA. Lauroyl-CoA + Acetyl-CoA <=> CoA + 3-Oxotetradecanoyl-CoA (R03858, EC 2.3.1.16). Catalysed by acetyl-CoA acyltransferase: LVJ78_00070.
(9) Lauroyl-CoA => 2-trans-Dodecenoyl-CoA. Lauroyl-CoA + FAD <=> 2-trans-Dodecenoyl-CoA + FADH2 (R03857, EC 1.3.99.-). Catalysed by acyl-CoA dehydrogenase: LVJ78_00085.
(10) 2-trans-Dodecenoyl-CoA <=> (S)-3-Hydroxydodecanoyl-CoA. Reaction R04170. No gene is listed for this step.
(11) (S)-3-Hydroxydodecanoyl-CoA <=> 3-Oxododecanoyl-CoA. (S)-3-Hydroxydodecanoyl-CoA + NAD+ <=> 3-Oxododecanoyl-CoA + NADH + H+ (R04741, EC 1.1.1.35). Catalysed by 3-hydroxyacyl-CoA dehydrogenase: LVJ78_00075.
(12) 3-Oxododecanoyl-CoA <=> Decanoyl-CoA + Acetyl-CoA. Decanoyl-CoA + Acetyl-CoA <=> CoA + 3-Oxododecanoyl-CoA (R04742, EC 2.3.1.16). Catalysed by acetyl-CoA acyltransferase: LVJ78_00070.
(13) Decanoyl-CoA => trans-Dec-2-enoyl-CoA. Decanoyl-CoA + FAD <=> trans-Dec-2-enoyl-CoA + FADH2 (R04754, EC 1.3.99.-). Catalysed by acyl-CoA dehydrogenase: LVJ78_00085.
(14) trans-Dec-2-enoyl-CoA <=> (S)-Hydroxydecanoyl-CoA. Reaction R04744. No gene is listed for this step.
(15) (S)-Hydroxydecanoyl-CoA <=> 3-Oxodecanoyl-CoA. (S)-Hydroxydecanoyl-CoA + NAD+ <=> 3-Oxodecanoyl-CoA + NADH + H+ (R04743, EC 1.1.1.35). Catalysed by 3-hydroxyacyl-CoA dehydrogenase: LVJ78_00075.
(16) 3-Oxodecanoyl-CoA <=> Octanoyl-CoA + Acetyl-CoA. Octanoyl-CoA + Acetyl-CoA <=> CoA + 3-Oxodecanoyl-CoA (R03778, EC 2.3.1.16). Catalysed by acetyl-CoA acyltransferase: LVJ78_00070.
(17) Octanoyl-CoA => trans-Oct-2-enoyl-CoA. Octanoyl-CoA + FAD <=> trans-Oct-2-enoyl-CoA + FADH2 (R03777, EC 1.3.99.-). Catalysed by acyl-CoA dehydrogenase: LVJ78_00085.
(18) trans-Oct-2-enoyl-CoA <=> (S)-3-Hydroxyoctanoyl-CoA. Reaction R04746. No gene is listed for this step.
(19) (S)-3-Hydroxyoctanoyl-CoA <=> 3-Oxooctanoyl-CoA. (S)-3-Hydroxyoctanoyl-CoA + NAD+ <=> 3-Oxooctanoyl-CoA + NADH + H+ (R04745, EC 1.1.1.35). Catalysed by 3-hydroxyacyl-CoA dehydrogenase: LVJ78_00075.
(20) 3-Oxooctanoyl-CoA <=> Hexanoyl-CoA + Acetyl-CoA. Hexanoyl-CoA + Acetyl-CoA <=> CoA + 3-Oxooctanoyl-CoA (R04747, EC 2.3.1.16). Catalysed by acetyl-CoA acyltransferase: LVJ78_00070.
(21) Hexanoyl-CoA => trans-Hex-2-enoyl-CoA. Hexanoyl-CoA + FAD <=> trans-Hex-2-enoyl-CoA + FADH2 (R04751, EC 1.3.99.-). Catalysed by acyl-CoA dehydrogenase: LVJ78_00085.
(22) trans-Hex-2-enoyl-CoA <=> (S)-Hydroxyhexanoyl-CoA. Reaction R04749. No gene is listed for this step.
(23) (S)-Hydroxyhexanoyl-CoA <=> 3-Oxohexanoyl-CoA. (S)-Hydroxyhexanoyl-CoA + NAD+ <=> 3-Oxohexanoyl-CoA + NADH + H+ (R04748, EC 1.1.1.35). Catalysed by 3-hydroxyacyl-CoA dehydrogenase: LVJ78_00075.
(24) 3-Oxohexanoyl-CoA <=> Butanoyl-CoA + Acetyl-CoA. Acetyl-CoA + Butanoyl-CoA <=> CoA + 3-Oxohexanoyl-CoA (R01177, EC 2.3.1.16, 2.3.1.9). Catalysed by acetyl-CoA C-acetyltransferase: LVJ78_06520; acetyl-CoA acyltransferase: LVJ78_00070.
(25) Butanoyl-CoA <=> Crotonoyl-CoA. Butanoyl-CoA + FAD <=> FADH2 + Crotonoyl-CoA (R01175, EC 1.3.99.-). Catalysed by acyl-CoA dehydrogenase: LVJ78_00085.
(26) Crotonoyl-CoA <=> (S)-3-Hydroxybutanoyl-CoA. Reaction R03026. No gene is listed for this step.
(27) (S)-3-Hydroxybutanoyl-CoA <=> Acetoacetyl-CoA. (S)-3-Hydroxybutanoyl-CoA + NAD+ <=> Acetoacetyl-CoA + NADH + H+ (R01975, EC 1.1.1.35). Catalysed by 3-hydroxyacyl-CoA dehydrogenase: LVJ78_00075.
(28) Acetoacetyl-CoA <=> Acetyl-CoA. 2 Acetyl-CoA <=> CoA + Acetoacetyl-CoA (R00238, EC 2.3.1.16, 2.3.1.9). Catalysed by acetyl-CoA C-acetyltransferase: LVJ78_06520; acetyl-CoA acyltransferase: LVJ78_00070.

## Further reactions
Hexadecanoic acid => Palmitoyl-CoA. ATP + Hexadecanoic acid + CoA <=> AMP + Palmitoyl-CoA + Diphosphate (R01280, EC 6.2.1.3). Catalysed by long-chain-fatty-acid---CoA ligase: LVJ78_05110, LVJ78_05130.
Hexadecanoyl-[acp] => 3-Oxostearoyl-[acp]. Hexadecanoyl-[acp] + Malonyl-[acyl-carrier protein] <=> 3-Oxostearoyl-[acp] + Acyl-carrier protein + CO2 (R07762, EC 2.3.1.179, 2.3.1.41). Catalysed by 3-oxoacyl-[acyl-carrier-protein] synthase I: LVJ78_04915, LVJ78_10530; 3-oxoacyl-[acyl-carrier-protein] synthase II: LVJ78_04930, fabF.
3-Oxostearoyl-[acp] => (3R)-3-Hydroxyoctadecanoyl-[acyl-carrier protein]. 3-Oxostearoyl-[acp] + NADPH + H+ <=> (3R)-3-Hydroxyoctadecanoyl-[acyl-carrier protein] + NADP+ (R07763, EC 1.1.1.100). Catalysed by 3-oxoacyl-[acyl-carrier protein] reductase: fabG.
(3R)-3-Hydroxyoctadecanoyl-[acyl-carrier protein] => (2E)-Octadecenoyl-[acp]. (3R)-3-Hydroxyoctadecanoyl-[acyl-carrier protein] <=> (2E)-Octadecenoyl-[acp] + H2O (R07764, EC 2.3.1.-, 4.2.1.-). Catalysed by 3-hydroxyacyl-[acyl-carrier-protein] dehydratase: fabZ.
(2E)-Octadecenoyl-[acp] => Octadecanoyl-[acyl-carrier protein]. (2E)-Octadecenoyl-[acp] + NADH + H+ <=> Octadecanoyl-[acyl-carrier protein] + NAD+ (R07765, EC 1.3.1.9). Catalysed by enoyl-[acyl-carrier protein] reductase I: fabI.

## Modules complete in this genome
beta-Oxidation, acyl-CoA synthesis (M00086)
Fatty acid biosynthesis, initiation (M00082)
Fatty acid biosynthesis, elongation (M00083)
